One subsystem of 382_genome (pavan-kumar-s/community_modelling), a genome-scale metabolic model of an organism or community that the file does not name: 5 reactions and 6 genes.

reaction | equation | compartment | EC | gene rule | PMID
Acetyl-CoA:acetyl-CoA C-acetyltransferase | 2 Acetyl-CoA ⇌ CoA + Acetoacetyl-CoA | cytosol | 2.3.1.16, 2.3.1.9 | NODE_1_2610242_2609082 or NODE_1_1004369_1003062 or NODE_1_875269_876447 or NODE_1_1499623_1498448 | -
Isopentenyl-diphosphate delta3-delta2-isomerase | Isopentenyldiphosphate ⇌ DMAPP | cytosol | 5.3.3.2 | NODE_1_1535324_1535860 | -
butanoyl-CoA:acetyl-CoA C-butanoyltransferase | Acetyl-CoA + Butyryl-CoA ⇌ CoA + 3-Oxohexanoyl-CoA | cytosol | 2.3.1.16, 2.3.1.9 | NODE_1_2610242_2609082 or NODE_1_1004369_1003062 or NODE_1_875269_876444 or NODE_1_1499623_1498448 | -
(R)-Mevalonate:NADP+ oxidoreductase (CoA acylating) | 2 H+ + 2 NADPH + HMG-CoA → 2 NADP + CoA + Mevalonic acid | cytosol | 1.1.1.34 | NODE_1_1499623_1498448 or NODE_1_875269_876444 or NODE_1_2610242_2609082 | -
Isopentenyl phosphate isomerase | Isopentenyl phosphate ⇌ DMAP | cytosol | 5.3.3.2 | NODE_1_1535324_1535860 | -

Subsystem: mevalonate pathway II (archaea)